Path2Models BMID000000140932: Cysteine and methionine metabolism
Organism: Niastella koreensis (strain DSM 17620 / KACC 11465 / GR20-10)
32 reactions and 50 genes.
The model assigns no subsystems; reactions are grouped by the KEGG pathway of their KEGG reaction, so a group may be only a fragment of its pathway. Arrows are two-way because the pipeline did not curate directions.

- H2O + L-cystathionine dizwitterion ⇌ homocysteine zwitterion + L-serine in the intracellular. L-serine hydro-lyase (adding homocysteine; L-cystathionine-forming) (EC 4.2.1.22), encoded by Niako_4523 or MetaCyc_GHC3_953_MONOMER or MetaCyc_GHC3_2359_MONOMER or MetaCyc_GHC3_4561_MONOMER or MetaCyc_GHC3_7058_MONOMER.
- O-succinyl-L-homoserinate(1-) + hydrogen sulfide ⇌ homocysteine zwitterion + succinate(2-) in the intracellular. O4-succinyl-L-homoserine:hydrogen sulfide S-(3-amino-3-carboxypropyl)transferase (EC 2.5.1.-, 2.5.1.48, 4.2.99.9), encoded by Niako_6990.
- L-methionine zwitterion + (6S)-5,6,7,8-tetrahydrofolate ⇌ homocysteine zwitterion + 5-methyltetrahydrofolate(2-) in the intracellular. 5-Methyltetrahydrofolate:L-homocysteine S-methyltransferase (EC 2.1.1.13, 2.1.1.14), encoded by Niako_6019 or Niako_1910 or Niako_5488 or MetaCyc_GHC3_1932_MONOMER or MetaCyc_GHC3_5547_MONOMER or MetaCyc_GHC3_6082_MONOMER or MetaCyc_GHC3_6083_MONOMER.
- H2O + L-cystathionine dizwitterion ⇌ homocysteine zwitterion + NH4(+) + pyruvate in the intracellular. L-cystathionine L-homocysteine-lyase (deaminating; pyruvate-forming) (EC 4.4.1.8), encoded by Niako_0119 or MetaCyc_GHC3_6923_MONOMER.
- homocysteine zwitterion + 5-methyltetrahydropteroyltri-L-glutamate(4-) ⇌ tetrahydropteroyltri-L-glutamate(4-) + L-methionine zwitterion in the intracellular. 5-Methyltetrahydropteroyltri-L-glutamate:L-homocysteine S-methyltransferase (EC 2.1.1.14), encoded by Niako_1910 or Niako_5488 or Niako_6019 or MetaCyc_GHC3_1932_MONOMER or MetaCyc_GHC3_5547_MONOMER or MetaCyc_GHC3_6082_MONOMER or MetaCyc_GHC3_6083_MONOMER.
- H2O + ATP + L-methionine zwitterion ⇌ diphosphate(3-) + S-adenosyl-L-methionine + phosphate in the intracellular. ATP:L-methionine S-adenosyltransferase (EC 2.5.1.6), encoded by Niako_1527 or MetaCyc_GHC3_1545_MONOMER.
- H(+) + S-adenosyl-L-homocysteine + L-methionine zwitterion ⇌ homocysteine zwitterion + S-adenosyl-L-methionine in the intracellular. S-Adenosyl-L-methionine:L-homocysteine S-methyltransferase (EC 2.1.1.-, 2.1.1.10), encoded by Niako_1910 or Niako_5488 or Niako_6019.
- S-adenosyl-L-homocysteine + H2O ⇌ homocysteine zwitterion + adenosine in the intracellular. S-Adenosyl-L-homocysteine hydrolase (EC 3.3.1.1), encoded by Niako_1138 or MetaCyc_GHC3_1154_MONOMER.
- homocysteine zwitterion + betaine ⇌ N,N-dimethylglycine zwitterion + L-methionine zwitterion in the intracellular. Trimethylaminoacetate:L-homosysteine S-methyltransferase (EC 2.1.1.5), encoded by Niako_1910 or Niako_5488 or Niako_6019.
- homocysteine zwitterion + (S)-4,5-dihydroxypentane-2,3-dione ⇌ S-(5-deoxy-D-ribos-5-yl)-L-homocysteine zwitterion in the intracellular. S-(5-deoxy-D-ribos-5-yl)-L-homocysteine homocysteine-lyase [(4S)-4,5-dihydroxypentan-2,3-dione-forming] (EC 4.4.1.21), no gene assigned.
- adenine + S-(5-deoxy-D-ribos-5-yl)-L-homocysteine zwitterion ⇌ S-adenosyl-L-homocysteine + H2O in the intracellular. S-Adenosyl-L-homocysteine homocysteinylribohydrolase (EC 3.2.2.9), no gene assigned.
- O-acetyl-L-homoserine zwitterion + hydrogen sulfide ⇌ homocysteine zwitterion + acetate in the intracellular. O-acetyl-L-homoserine:hydrogen sulfide S-(3-amino-3-carboxypropyl)transferase (EC 2.5.1.49, 4.2.99.10, 4.2.99.8), encoded by MetaCyc_GHC3_1932_MONOMER or MetaCyc_GHC3_5547_MONOMER or MetaCyc_GHC3_6082_MONOMER or MetaCyc_GHC3_6083_MONOMER.
- acetate + L-cysteine zwitterion ⇌ O-acetyl-L-serine zwitterion + hydrogen sulfide in the intracellular. O3-acetyl-L-serine:hydrogen-sulfide 2-amino-2-carboxyethyltransferase (EC 2.5.1.47, 2.5.1.49, 2.5.1.65, 4.2.99.8), encoded by Niako_0944 or Niako_2336 or Niako_6979 or MetaCyc_GHC3_953_MONOMER or MetaCyc_GHC3_2359_MONOMER or MetaCyc_GHC3_7058_MONOMER.
- CoA + O-acetyl-L-serine zwitterion ⇌ acetyl-CoA(4-) + L-serine in the intracellular. acetyl-CoA:L-serine O-acetyltransferase (EC 2.3.1.30), encoded by Niako_5332 or Niako_6978 or MetaCyc_GHC3_7057_MONOMER.
- CoA + O-acetyl-L-homoserine zwitterion ⇌ acetyl-CoA(4-) + L-homoserine zwitterion in the intracellular. Acetyl-CoA:L-homoserine O-acetyltransferase (EC 2.3.1.31), encoded by Niako_6988 or MetaCyc_GHC3_7067_MONOMER.
- H(+) + NADH(2-) + L-aspartate 4-semialdehyde ⇌ L-homoserine zwitterion + NAD(+) in the intracellular. L-Homoserine:NAD+ oxidoreductase (EC 1.1.1.3), encoded by Niako_0114 or Niako_0117.
- H(+) + L-aspartate 4-semialdehyde + NADPH ⇌ L-homoserine zwitterion + NADP(+) in the intracellular. L-homoserine:NADP+ oxidoreductase (EC 1.1.1.3), encoded by Niako_0114 or Niako_0117 or MetaCyc_GHC3_119_MONOMER.
- H(+) + 4-phosphonato-L-aspartic acid(2-) + NADPH ⇌ L-aspartate 4-semialdehyde + NADP(+) + phosphate in the intracellular. L-Aspartate-4-semialdehyde:NADP+ oxidoreductase (phosphorylating) (EC 1.2.1.11), encoded by Niako_6049 or MetaCyc_GHC3_6113_MONOMER.
- 2-aminoacrylic acid + H2O ⇌ L-serine in the intracellular. L-Serine hydro-lyase (EC 4.3.1.17), encoded by Niako_1020.
- H(+) + S-sulfo-L-cysteine + acetate ⇌ trioxidosulfanidosulfate(1-) + O-acetyl-L-serine zwitterion in the intracellular. O3-Acetyl-L-serine acetate-lyase (adding hydrogen sulfide) (EC 2.5.1.47, 2.5.1.48), encoded by Niako_0944 or MetaCyc_GHC3_953_MONOMER or MetaCyc_GHC3_2359_MONOMER or MetaCyc_GHC3_7058_MONOMER.
- pyruvate + trioxidosulfanidosulfate(1-) ⇌ 3-mercaptopyruvate + HSO(3)(-) in the intracellular. 3-Mercaptopyruvate:cyanide sulfurtransferase (EC 2.8.1.2), encoded by Niako_0519.
- 2-oxoglutarate + L-cysteine zwitterion ⇌ 3-mercaptopyruvate + glutamate(1-) in the intracellular. L-cysteine:2-oxoglutarate aminotransferase (EC 2.6.1.1), encoded by Niako_0287 or Niako_1001 or Niako_6088.
- 2-oxoglutarate + L-cysteine zwitterion ⇌ 3-mercaptopyruvate + L-glutamate in the intracellular. L-Cysteine:2-oxoglutarate aminotransferase (EC 2.6.1.1, 2.6.1.3), encoded by Niako_0287 or Niako_1001 or Niako_6088.
- 2-oxoglutarate + L-cysteate(1-) ⇌ 3-sulfonatopyruvate(2-) + L-glutamate in the intracellular. L-cysteate:2-oxoglutarate aminotransferase (EC 2.6.1.1), encoded by Niako_0287 or Niako_1001 or Niako_6088 or MetaCyc_GHC3_290_MONOMER or MetaCyc_GHC3_1016_MONOMER or MetaCyc_GHC3_5969_MONOMER or MetaCyc_GHC3_6152_MONOMER.
- 2-oxoglutarate + 3-sulfino-L-alanine ⇌ 3-sulfinyl-pyruvate + L-glutamate in the intracellular. 3-sulfino-L-alanine:2-oxoglutarate aminotransferase (EC 2.6.1.-, 2.6.1.1), encoded by Niako_0287 or Niako_1001 or Niako_6088.
- H2O + L-cysteine zwitterion ⇌ H(+) + NH4(+) + pyruvate + hydrogen sulfide in the intracellular. L-Cysteine hydrogen-sulfide-lyase (deaminating; pyruvate-forming) (EC 4.1.99.1, 4.4.1.1, 4.4.1.8), encoded by Niako_0119 or MetaCyc_GHC3_121_MONOMER or MetaCyc_GHC3_6640_MONOMER or MetaCyc_GHC3_7069_MONOMER.
- H2O + D-cysteine zwitterion ⇌ H(+) + NH4(+) + pyruvate + hydrogen sulfide in the intracellular. D-cysteine sulfide-lyase (deaminating; pyruvate-forming) (EC 4.4.1.15), encoded by MetaCyc_GHC3_4466_MONOMER.
- H2O + L-cystine zwitterion ⇌ NH4(+) + pyruvate + 3-disulfanyl-L-alanine zwitterion in the intracellular. L-Cystine L-Cysteine-lyase (deaminating) (EC 4.4.1.1, 4.4.1.8), encoded by Niako_0119.
- H2O + L-cystathionine dizwitterion ⇌ NH4(+) + 2-oxobutanoate + L-cysteine zwitterion in the intracellular. L-cystathionine cysteine-lyase (deaminating; 2-oxobutanoate-forming) (EC 4.4.1.1), encoded by MetaCyc_GHC3_121_MONOMER or MetaCyc_GHC3_6640_MONOMER or MetaCyc_GHC3_7069_MONOMER.
- H(+) + succinate(2-) + L-cystathionine dizwitterion ⇌ L-cysteine zwitterion + O-succinyl-L-homoserinate(1-) in the intracellular. O-Succinyl-L-homoserine succinate-lyase (adding cysteine) (EC 2.5.1.48, 4.2.99.9), encoded by MetaCyc_GHC3_6923_MONOMER.
- ATP + L-aspartate(1-) ⇌ 4-phosphonato-L-aspartic acid(2-) + ADP in the intracellular. ATP:L-aspartate 4-phosphotransferase (EC 2.7.2.4), encoded by Niako_0114 or Niako_2093 or Niako_5054 or MetaCyc_GHC3_116_MONOMER or MetaCyc_GHC3_2115_MONOMER or MetaCyc_GHC3_5105_MONOMER.
- S-methyl-5-thio-alpha-D-ribose 1-phosphate(2-) ⇌ S-methyl-5-thio-D-ribulose 1-phosphate(2-) in the intracellular. 5-Methylthio-5-deoxy-D-ribose-1-phosphate ketol-isomerase (EC 5.3.1.23), no gene assigned.